One subsystem of SRR9205634.asm1 (Gibbons-Lab/2021_microbiome_course_data), a genome-scale metabolic model of an organism or community that the file does not name: 6 reactions and 4 genes.
The model file names no subsystems; reactions are grouped by the subsystem or pathway that their identifiers have in BiGG, VMH, KEGG or MetaCyc, so a group may be only a fragment of its pathway.

- Sn-Glycero-3-phosphocholine + H2O -> Choline + Glycerol 3-phosphate + H+ in the extracellular space. Glycerophosphodiester phosphodiesterase (Glycerophosphocholine), encoded by k141_15_55 or k141_45_16.
- Glycerophosphoglycerol + H2O -> Glycerol 3-phosphate + Glycerol + H+ in the extracellular space. Glycerophosphodiester phosphodiesterase (Glycerophosphoethanolamine), encoded by k141_15_55 or k141_45_16.
- Glycerophosphoserine + H2O -> Glycerol 3-phosphate + H+ + L-Serine in the extracellular space. Glycerophosphodiester phosphodiesterase (Glycerophosphoserine), encoded by k141_15_55 or k141_45_16.
- Glycerophosphoglycerol [extracellular space] + H2O [cytosol] -> Glycerol 3-phosphate [cytosol] + Glycerol [cytosol] + H+ [cytosol]. Glycerophosphodiester phosphodiesterase (Glycerophosphoglycerol), encoded by k141_15_55 or k141_45_16.
- ATP + Glycerol -> ADP + Glycerol 3-phosphate + H+ in the cytosol. Glycerol kinase (reversible), encoded by k141_45_76.
- H2O + Nicotinamide adenine dinucleotide <-> AMP + NMN + 2 H+ in the cytosol. NAD diphosphatase, peroxisomal, encoded by k141_23_160.

Genes: k141_45_76, k141_15_55, k141_45_16, k141_23_160

Subsystem: Lipid Metabolism